Caprolactam degradation - Bradyrhizobium sp. I71
KEGG pathway brai00930
Organism: Bradyrhizobium sp. I71 (Prokaryotes > Bacteria > Alphaproteobacteria > Bradyrhizobium)
Derived from the reference map by orthology, which does not show that the pathway is active here.
Only part of this genome's gene assignments is listed here.
Class: Metabolism > Xenobiotics biodegradation and metabolism

[Reactions]
epsilon-Caprolactone => 6-Hydroxyhexanoic acid. epsilon-Caprolactone + H2O <=> 6-Hydroxyhexanoic acid (R03751, EC 3.1.1.17). Catalysed by gluconolactonase: FJV43_09900.
